One subsystem of KBase model GCF_000816345.1, a genome-scale metabolic model of Campylobacter volucris LMG 24379: 4 reactions and 4 genes.
The model file names no subsystems; reactions are grouped by the subsystem or pathway that their identifiers have in BiGG, VMH, KEGG or MetaCyc, so a group may be only a fragment of its pathway.

reaction | equation | compartment | EC | gene rule | PMID
Biotin sulfoxide reductase | NADPH + H+ + d-biotin d-sulfoxide ⇌ H2O + NADP + BIOT | cytosol | - | CVOL_RS02105 | -
6-Carboxyhexanoyl-CoA:L-alanine C-carboxyhexanoyltransferase (decarboxylating) | L-Alanine + H+ + Pimeloyl-CoA → CoA + CO2 + 8-Amino-7-oxononanoate | cytosol | 2.3.1.47 | CVOL_RS06880 | -
S-Adenosyl-L-methionine:8-amino-7-oxononanoate aminotransferase | S-Adenosyl-L-methionine + 8-Amino-7-oxononanoate ⇌ 7-8-Diaminononanoate + S-Adenosyl-4-methylthio-2-oxobutanoate | cytosol | 2.6.1.62 | CVOL_RS06890 | -
7,8-Diaminononanoate:carbon-dioxide cyclo-ligase | ATP + CO2 + 7-8-Diaminononanoate → ADP + Phosphate + 3 H+ + Dethiobiotin | cytosol | 6.3.3.3 | CVOL_RS06895 | -

Subsystem: Biotin metabolism